TRUNC_070 (petemeng/metagenomics-best-practices): poly(ribitol phosphate) wall teichoic acid biosynthesis I (B. subtilis)
Organism: an organism or community that the file does not name
4 reactions and 3 genes.

1. ATP phosphohydrolase (protein-secreting) (rxn00062_c0), EC 7.1.2.2
   H2O + ATP => H+ + ADP + Phosphate  (cytosol)
   Genes: TRUNC_070__k141_33473_16 or TRUNC_070__k141_21507_134

2. UDP-N-acetyl-D-glucosamine 2-epimerase (rxn00292_c0), EC 5.1.3.14
   H2O + UDP-N-acetylglucosamine => UDP + N-Acetyl-D-mannosamine  (cytosol)

3. UDP-N-acetyl-D-glucosamine 2-epimerase (rxn00297_c0), EC 5.1.3.14
   UDP-N-acetylglucosamine <=> UDP-N-acetyl-D-mannosamine  (cytosol)
   Genes: TRUNC_070__k141_21924_35

4. N-acetyl-D-mannosamine N-acetylmannosaminohydrolase (rxn01953_c0), EC 5.1.3.14
   H2O + UDP-N-acetyl-D-mannosamine => UDP + N-Acetyl-D-mannosamine  (cytosol)
   Genes: TRUNC_070__k141_21924_35

Genes: TRUNC_070__k141_33473_16, TRUNC_070__k141_21507_134, TRUNC_070__k141_21924_35